Biosynthesis of nucleotide sugars - Thermus antranikianii
KEGG pathway tant01250
Organism: Thermus antranikianii (Prokaryotes > Bacteria > Deinococcota > Thermus)
The steps and any description are KEGG's general ones. This genome's genes are matched to them by orthology.
Class: Pathway map

UDP-MurNAc biosynthesis, Fru-6P => UDP-MurNAc (module M00995, complete in this genome):
(1) D-Fructose 6-phosphate => D-Glucosamine 6-phosphate. L-Glutamine + D-Fructose 6-phosphate <=> L-Glutamate + D-Glucosamine 6-phosphate (R00768, EC 2.6.1.16). Catalysed by glutamine---fructose-6-phosphate transaminase (isomerizing): KNN15_01420, glmS (KNN15_03700).
(2) D-Glucosamine 6-phosphate => alpha-D-Glucosamine 1-phosphate. alpha-D-Glucosamine 1-phosphate <=> D-Glucosamine 6-phosphate (R02060, EC 5.4.2.10). Catalysed by phosphoglucosamine mutase: KNN15_09725.
(3) alpha-D-Glucosamine 1-phosphate => N-Acetyl-alpha-D-glucosamine 1-phosphate. Acetyl-CoA + alpha-D-Glucosamine 1-phosphate <=> CoA + N-Acetyl-alpha-D-glucosamine 1-phosphate (R05332, EC 2.3.1.157). Catalysed by bifunctional UDP-N-acetylglucosamine pyrophosphorylase / glucosamine-1-phosphate N-acetyltransferase: glmU (KNN15_03015).
(4) N-Acetyl-alpha-D-glucosamine 1-phosphate => UDP-N-acetyl-alpha-D-glucosamine. UTP + N-Acetyl-alpha-D-glucosamine 1-phosphate <=> Diphosphate + UDP-N-acetyl-alpha-D-glucosamine (R00416, EC 2.7.7.23). Catalysed by bifunctional UDP-N-acetylglucosamine pyrophosphorylase / glucosamine-1-phosphate N-acetyltransferase: glmU.
(5) UDP-N-acetyl-alpha-D-glucosamine => UDP-N-acetyl-3-(1-carboxyvinyl)-D-glucosamine. Phosphoenolpyruvate + UDP-N-acetyl-alpha-D-glucosamine <=> UDP-N-acetyl-3-(1-carboxyvinyl)-D-glucosamine + Orthophosphate (R00660, EC 2.5.1.7). Catalysed by UDP-N-acetylglucosamine 1-carboxyvinyltransferase: murA (KNN15_07880).
(6) UDP-N-acetyl-3-(1-carboxyvinyl)-D-glucosamine => UDP-N-acetylmuramate. UDP-N-acetylmuramate + NAD+ <=> UDP-N-acetyl-3-(1-carboxyvinyl)-D-glucosamine + NADH + H+ (R03191, EC 1.3.1.98). Catalysed by UDP-N-acetylmuramate dehydrogenase: KNN15_12300. Alternatively: UDP-N-acetylmuramate + NADP+ <=> UDP-N-acetyl-3-(1-carboxyvinyl)-D-glucosamine + NADPH + H+ (R03192, EC 1.3.1.98). Catalysed by UDP-N-acetylmuramate dehydrogenase: KNN15_12300.

UDP-Gal biosynthesis, Gal => UDP-Gal (module M00554, complete in this genome):
(1) alpha-D-Galactose => alpha-D-Galactose 1-phosphate. ATP + alpha-D-Galactose <=> ADP + alpha-D-Galactose 1-phosphate (R01092, EC 2.7.1.6). Catalysed by galactokinase: galK (KNN15_11210).
(2) alpha-D-Galactose 1-phosphate => UDP-alpha-D-galactose. UDP-glucose + alpha-D-Galactose 1-phosphate <=> D-Glucose 1-phosphate + UDP-alpha-D-galactose (R00955, EC 2.7.7.12). Catalysed by UDPglucose--hexose-1-phosphate uridylyltransferase: galT (KNN15_01110).

GDP-L-Fuc biosynthesis, GDP-Man => GDP-L-Fuc (module M01016, complete in this genome):
(1) GDP-mannose => GDP-4-dehydro-6-deoxy-D-mannose. GDP-mannose <=> GDP-4-dehydro-6-deoxy-D-mannose + H2O (R00888, EC 4.2.1.47). Catalysed by GDPmannose 4,6-dehydratase: gmd (KNN15_05700).
(2) GDP-4-dehydro-6-deoxy-D-mannose => GDP-L-fucose. GDP-L-fucose + NADP+ <=> GDP-4-dehydro-6-deoxy-D-mannose + NADPH + H+ (R05692, EC 1.1.1.271). Catalysed by GDP-L-fucose synthase: KNN15_05705.

GDP-D-Rha4N biosynthesis, Fru-6P => GDP-D-Rha4N (module M01006, partly present):
(1) D-Fructose 6-phosphate <=> D-Mannose 6-phosphate. D-Mannose 6-phosphate <=> D-Fructose 6-phosphate (R00772, EC 5.3.1.8). Catalysed by mannose-6-phosphate isomerase: KNN15_01670.
(2) D-Mannose 6-phosphate => D-Mannose 1-phosphate. Reaction R01818. No gene is listed for this step.
(3) D-Mannose 1-phosphate => GDP-mannose. GTP + D-Mannose 1-phosphate <=> Diphosphate + GDP-mannose (R00885, EC 2.7.7.13). Catalysed by mannose-1-phosphate guanylyltransferase: KNN15_05660.
(4) GDP-mannose => GDP-4-dehydro-6-deoxy-D-mannose. Reaction R00888 (gmd), as in step 1 of module M01016.
(5) GDP-4-dehydro-6-deoxy-D-mannose => GDP-4-amino-4,6-dideoxy-alpha-D-mannose. Reaction R10460. No gene is listed for this step.

UDP-Glc biosynthesis, Glc => UDP-Glc (module M00549, partly present):
(1) alpha-D-Glucose => alpha-D-Glucose 6-phosphate. ATP + alpha-D-Glucose <=> ADP + alpha-D-Glucose 6-phosphate (R01786, EC 2.7.1.2). Catalysed by glucokinase: KNN15_03555.
(2) alpha-D-Glucose 6-phosphate => D-Glucose 1-phosphate. D-Glucose 1-phosphate <=> alpha-D-Glucose 6-phosphate (R00959, EC 5.4.2.2). Catalysed by phosphoglucomutase: KNN15_04835.
(3) D-Glucose 1-phosphate => UDP-glucose. Reaction R00289. No gene is listed for this step.

dTDP-L-Rha biosynthesis, Glc-1P => dTDP-L-Rha (module M00793, partly present):
(1) D-Glucose 1-phosphate => dTDP-glucose. dTTP + D-Glucose 1-phosphate <=> Diphosphate + dTDP-glucose (R02328, EC 2.7.7.24). Catalysed by glucose-1-phosphate thymidylyltransferase: KNN15_05430.
(2) dTDP-glucose => dTDP-4-oxo-6-deoxy-D-glucose. dTDP-glucose <=> dTDP-4-oxo-6-deoxy-D-glucose + H2O (R06513, EC 4.2.1.46). Catalysed by dTDP-glucose 4,6-dehydratase: KNN15_05665.
(3) dTDP-4-oxo-6-deoxy-D-glucose => dTDP-4-dehydro-beta-L-rhamnose. Reaction R06514. No gene is listed for this step.
(4) dTDP-4-dehydro-beta-L-rhamnose => dTDP-L-rhamnose. Reaction R02777. No gene is listed for this step.

Further reactions:
* UDP-glucose => UDP-glucuronate. UDP-glucose + H2O + 2 NAD+ <=> UDP-glucuronate + 2 NADH + 2 H+ (R00286, EC 1.1.1.22). Catalysed by UDPglucose 6-dehydrogenase: KNN15_05650.
* UDP-N-acetyl-alpha-D-glucosamine <=> UDP-N-acetyl-D-mannosamine (R00420, EC 5.1.3.14). Catalysed by UDP-N-acetylglucosamine 2-epimerase (non-hydrolysing): wecB (KNN15_07260).
* UDP-glucose <=> UDP-alpha-D-galactose (R00291, EC 5.1.3.2). Catalysed by UDP-glucose 4-epimerase: KNN15_09815.
* D-Glucose 1-phosphate => ADP-glucose. ATP + D-Glucose 1-phosphate <=> Diphosphate + ADP-glucose (R00948, EC 2.7.7.27). Catalysed by glucose-1-phosphate adenylyltransferase: glgC (KNN15_06490).
* alpha-D-Glucose 6-phosphate <=> D-Fructose 6-phosphate (R13199, EC 5.3.1.9). Catalysed by glucose-6-phosphate isomerase: pgi (KNN15_04575), KNN15_12850.
* D-Fructose => D-Fructose 6-phosphate. ATP + D-Fructose <=> ADP + D-Fructose 6-phosphate (R00760, EC 2.7.1.4). Catalysed by fructokinase: KNN15_04375.

Modules complete in this genome:
* UDP-Gal biosynthesis, Gal => UDP-Gal (M00554)
* UDP-GlcNAc biosynthesis, prokaryotes, Fru-6P => UDP-GlcNAc (M00909)
* UDP-MurNAc biosynthesis, Fru-6P => UDP-MurNAc (M00995)
* GDP-L-Fuc biosynthesis, GDP-Man => GDP-L-Fuc (M01016)
